GCA_900537995.1 (dienerlab/2026_strain_course), a genome-scale metabolic model of an organism or community that the file does not name: subsystems with one or two reactions (part 3 of 3)

thiamine diphosphate biosynthesis III (Staphylococcus)
1. 2-methyl-4-amino-5-hydroxymethylpyrimidine-diphosphate:4-methyl-5-(2-phosphoethyl)-thiazole 2-methyl-4-aminopyridine-5-methenyltransferase, EC 2.5.1.3
   4-Methyl-5--2-phosphoethyl-thiazole + 4-Amino-2-methyl-5-diphosphomethylpyrimidine → PPi + Thiamine phosphate  (cytosol)
   Genes: LR027880_1_3553
2. thiamine-phosphate diphosphorylase, EC 2.5.1.3
   H+ + 4-Amino-2-methyl-5-diphosphomethylpyrimidine + 2-(2-Carboxy-4-methylthiazol-5-yl)ethyl phosphate → PPi + CO2 + Thiamine phosphate  (cytosol)
   Genes: LR027880_1_3553

galactitol degradation
1. ATP:D-tagatose-6-phosphate 1-phosphotransferase, EC 2.7.1.11
   ATP + D-Tagatose 6-phosphate → H+ + ADP + D-Tagatose 1,6-biphosphate  (cytosol)
   Genes: LR027880_1_1093 or LR027880_1_149

4-nitrotoluene degradation I
1. 3,4-Dihydroxyphenylacetaldehyde:NAD+ oxidoreductase, EC 1.2.1.3
   H2O + NAD + Protocatechuatealdehyde ⇌ 2 H+ + NADH + Homoprotocatechuate  (cytosol)
   Genes: LR027880_1_784

p-cymene degradation to p-cumate
1. 3,4-Dihydroxyphenylacetaldehyde:NAD+ oxidoreductase, EC 1.2.1.3
   H2O + NAD + Protocatechuatealdehyde ⇌ 2 H+ + NADH + Homoprotocatechuate  (cytosol)
   Genes: LR027880_1_784

(-)-dehydrodiconiferyl alcohol degradation
1. 3,4-Dihydroxyphenylacetaldehyde:NAD+ oxidoreductase, EC 1.2.1.3
   H2O + NAD + Protocatechuatealdehyde ⇌ 2 H+ + NADH + Homoprotocatechuate  (cytosol)
   Genes: LR027880_1_784

L-proline degradation I
1. L-glutamate 5-semialdehyde dehydratase (spontaneous)
   L-Glutamate5-semialdehyde → H2O + H+ + 1-Pyrroline-5-carboxylate  (cytosol)
2. proline oxidase, EC 1.5.1.2
   L-Proline + Ubiquinone-8 → H+ + 1-Pyrroline-5-carboxylate + Ubiquinol-8  (cytosol)
   Genes: LR027880_1_3162

ethylene biosynthesis II (microbes)
1. L-glutamate 5-semialdehyde dehydratase (spontaneous)
   L-Glutamate5-semialdehyde → H2O + H+ + 1-Pyrroline-5-carboxylate  (cytosol)

indolmycin biosynthesis
1. L-glutamate 5-semialdehyde dehydratase (spontaneous)
   L-Glutamate5-semialdehyde → H2O + H+ + 1-Pyrroline-5-carboxylate  (cytosol)

hydroxymethylpyrimidine salvage
1. ATP:4-amino-5-hydroxymethyl-2-methylpyrimidine 5-phosphotransferase, EC 2.7.1.49
   ATP + Toxopyrimidine → H+ + ADP + 4-Amino-5-phosphomethyl-2-methylpyrimidine  (cytosol)
   Genes: LR027880_1_1524
2. ATP:4-amino-2-methyl-5-phosphomethylpyrimidine phosphotransferase, EC 2.7.4.7
   H+ + ATP + 4-Amino-5-phosphomethyl-2-methylpyrimidine ⇌ ADP + 4-Amino-2-methyl-5-diphosphomethylpyrimidine  (cytosol)
   Genes: LR027880_1_1524

L-selenocysteine biosynthesis I (bacteria)
1. ATP:selenide, water phosphotransferase, EC 2.7.9.3
   H2O + ATP + Selenide ⇌ Phosphate + 2 H+ + AMP + Selenophosphate  (cytosol)
   Genes: LR027880_1_379
2. L-Serine:tRNA(Ser) ligase (AMP-forming), EC 6.1.1.11
   ATP + L-Serine + tRNA(Ser) ⇌ PPi + 2 H+ + AMP + L-Seryl-tRNA(Ser)  (cytosol)
   Genes: LR027880_1_1009

cyclohexanol degradation
1. epsilon-Caprolactone lactonohydrolase, EC 3.1.1.17
   H2O + 2-Oxepanone → H+ + 6-Hydroxyhexanoate  (cytosol)

adenosylcobalamin biosynthesis from adenosylcobinamide-GDP I
1. Nicotinate-nucleotide:dimethylbenzimidazole phospho-D-ribosyltransferase, EC 2.4.2.21
   Nicotinate ribonucleotide + Dimethylbenzimidazole ⇌ H+ + Niacin + alpha-Ribazole 5'-phosphate  (cytosol)
   Genes: LR027880_1_1738
2. Nicotinate-nucleotide 5-hydroxybenzimidazole phosphoribosyltransferase, EC 2.4.2.21
   Nicotinate ribonucleotide + 5-hydroxybenzimidazole → H+ + Niacin + N1-(5-Phospho-alpha-D-ribosyl)-5-hydroxybenzimidazole  (cytosol)
   Genes: LR027880_1_1738

adeninyl adenosylcobamide biosynthesis from adenosylcobinamide-GDP
1. Nicotinate-nucleotide:dimethylbenzimidazole phospho-D-ribosyltransferase, EC 2.4.2.21
   Nicotinate ribonucleotide + Dimethylbenzimidazole ⇌ H+ + Niacin + alpha-Ribazole 5'-phosphate  (cytosol)
   Genes: LR027880_1_1738
2. Nicotinate-nucleotide 5-hydroxybenzimidazole phosphoribosyltransferase, EC 2.4.2.21
   Nicotinate ribonucleotide + 5-hydroxybenzimidazole → H+ + Niacin + N1-(5-Phospho-alpha-D-ribosyl)-5-hydroxybenzimidazole  (cytosol)
   Genes: LR027880_1_1738

2-methyladeninyl adenosylcobamide biosynthesis from adenosylcobinamide-GDP
1. Nicotinate-nucleotide:dimethylbenzimidazole phospho-D-ribosyltransferase, EC 2.4.2.21
   Nicotinate ribonucleotide + Dimethylbenzimidazole ⇌ H+ + Niacin + alpha-Ribazole 5'-phosphate  (cytosol)
   Genes: LR027880_1_1738
2. Nicotinate-nucleotide 5-hydroxybenzimidazole phosphoribosyltransferase, EC 2.4.2.21
   Nicotinate ribonucleotide + 5-hydroxybenzimidazole → H+ + Niacin + N1-(5-Phospho-alpha-D-ribosyl)-5-hydroxybenzimidazole  (cytosol)
   Genes: LR027880_1_1738

5-methoxy-6-methylbenzimidazolyl adenosylcobamide biosynthesis from adenosylcobinamide-GDP
1. Nicotinate-nucleotide:dimethylbenzimidazole phospho-D-ribosyltransferase, EC 2.4.2.21
   Nicotinate ribonucleotide + Dimethylbenzimidazole ⇌ H+ + Niacin + alpha-Ribazole 5'-phosphate  (cytosol)
   Genes: LR027880_1_1738
2. Nicotinate-nucleotide 5-hydroxybenzimidazole phosphoribosyltransferase, EC 2.4.2.21
   Nicotinate ribonucleotide + 5-hydroxybenzimidazole → H+ + Niacin + N1-(5-Phospho-alpha-D-ribosyl)-5-hydroxybenzimidazole  (cytosol)
   Genes: LR027880_1_1738

5-methoxybenzimidazolyl adenosylcobamide biosynthesis from adenosylcobinamide-GDP
1. Nicotinate-nucleotide:dimethylbenzimidazole phospho-D-ribosyltransferase, EC 2.4.2.21
   Nicotinate ribonucleotide + Dimethylbenzimidazole ⇌ H+ + Niacin + alpha-Ribazole 5'-phosphate  (cytosol)
   Genes: LR027880_1_1738
2. Nicotinate-nucleotide 5-hydroxybenzimidazole phosphoribosyltransferase, EC 2.4.2.21
   Nicotinate ribonucleotide + 5-hydroxybenzimidazole → H+ + Niacin + N1-(5-Phospho-alpha-D-ribosyl)-5-hydroxybenzimidazole  (cytosol)
   Genes: LR027880_1_1738

5-methylbenzimidazolyl adenosylcobamide biosynthesis from adenosylcobinamide-GDP
1. Nicotinate-nucleotide:dimethylbenzimidazole phospho-D-ribosyltransferase, EC 2.4.2.21
   Nicotinate ribonucleotide + Dimethylbenzimidazole ⇌ H+ + Niacin + alpha-Ribazole 5'-phosphate  (cytosol)
   Genes: LR027880_1_1738
2. Nicotinate-nucleotide 5-hydroxybenzimidazole phosphoribosyltransferase, EC 2.4.2.21
   Nicotinate ribonucleotide + 5-hydroxybenzimidazole → H+ + Niacin + N1-(5-Phospho-alpha-D-ribosyl)-5-hydroxybenzimidazole  (cytosol)
   Genes: LR027880_1_1738

5-hydroxybenzimidazolyl adenosylcobamide biosynthesis from adenosylcobinamide-GDP
1. Nicotinate-nucleotide:dimethylbenzimidazole phospho-D-ribosyltransferase, EC 2.4.2.21
   Nicotinate ribonucleotide + Dimethylbenzimidazole ⇌ H+ + Niacin + alpha-Ribazole 5'-phosphate  (cytosol)
   Genes: LR027880_1_1738
2. Nicotinate-nucleotide 5-hydroxybenzimidazole phosphoribosyltransferase, EC 2.4.2.21
   Nicotinate ribonucleotide + 5-hydroxybenzimidazole → H+ + Niacin + N1-(5-Phospho-alpha-D-ribosyl)-5-hydroxybenzimidazole  (cytosol)
   Genes: LR027880_1_1738

benzimidazolyl adenosylcobamide biosynthesis from adenosylcobinamide-GDP
1. Nicotinate-nucleotide:dimethylbenzimidazole phospho-D-ribosyltransferase, EC 2.4.2.21
   Nicotinate ribonucleotide + Dimethylbenzimidazole ⇌ H+ + Niacin + alpha-Ribazole 5'-phosphate  (cytosol)
   Genes: LR027880_1_1738
2. Nicotinate-nucleotide 5-hydroxybenzimidazole phosphoribosyltransferase, EC 2.4.2.21
   Nicotinate ribonucleotide + 5-hydroxybenzimidazole → H+ + Niacin + N1-(5-Phospho-alpha-D-ribosyl)-5-hydroxybenzimidazole  (cytosol)
   Genes: LR027880_1_1738

L-arginine degradation II (AST pathway)
1. N2-succinyl-L-ornithine:2-oxoglutarate 5-aminotransferase, EC 2.6.1.81
   2-Oxoglutarate + N2-Succinyl-L-ornithine ⇌ L-Glutamate + N-Succinyl-L-glutamate 5-semialdehyde  (cytosol)
   Genes: LR027880_1_2772

S-methyl-5-thio-alpha-D-ribose 1-phosphate degradation I
1. 5-Methylthio-5-deoxy-D-ribose-1-phosphate ketol-isomerase, EC 5.3.1.23
   methylthioribose-1-phosphate ⇌ methylthioribulose-1-phosphate  (cytosol)
   Genes: LR027880_1_3272
2. S-methyl-5-thioribose-1-phosphate isomerase, EC 5.3.1.23
   5-Deoxyribose-1-phosphate ⇌ 5-deoxy-D-ribulose-1-phosphate-c0  (cytosol)
   Genes: LR027880_1_3272

5'-deoxyadenosine degradation I
1. 5-Methylthio-5-deoxy-D-ribose-1-phosphate ketol-isomerase, EC 5.3.1.23
   methylthioribose-1-phosphate ⇌ methylthioribulose-1-phosphate  (cytosol)
   Genes: LR027880_1_3272
2. S-methyl-5-thioribose-1-phosphate isomerase, EC 5.3.1.23
   5-Deoxyribose-1-phosphate ⇌ 5-deoxy-D-ribulose-1-phosphate-c0  (cytosol)
   Genes: LR027880_1_3272

5'-deoxyadenosine degradation II
1. 5-Methylthio-5-deoxy-D-ribose-1-phosphate ketol-isomerase, EC 5.3.1.23
   methylthioribose-1-phosphate ⇌ methylthioribulose-1-phosphate  (cytosol)
   Genes: LR027880_1_3272
2. S-methyl-5-thioribose-1-phosphate isomerase, EC 5.3.1.23
   5-Deoxyribose-1-phosphate ⇌ 5-deoxy-D-ribulose-1-phosphate-c0  (cytosol)
   Genes: LR027880_1_3272

lactose degradation II
1. 3-Ketolactose galactohydrolase, EC 3.2.1.23
   H2O + 3-Ketolactose → beta-D-Glucose + 3-Keto-beta-D-galactose  (cytosol)
   Genes: LR027880_1_1073 or LR027880_1_1148 or LR027880_1_1166 or LR027880_1_1536 or LR027880_1_1733 or LR027880_1_2316 or LR027880_1_2443 or LR027880_1_2444 or LR027880_1_3088 or LR027880_1_3097 or LR027880_1_3107 or LR027880_1_3917

1,2-dichloroethane degradation
1. Chloroacetaldehyde:NAD+ oxidoreductase, EC 1.2.1.3
   H2O + NAD + 2-Chloroethanal ⇌ 2 H+ + NADH + Chloroacetic acid  (cytosol)
   Genes: LR027880_1_784

conversion of succinate to propanoate
1. Methylmalonyl-CoA carboxy-lyase, EC 4.1.1.9
   Methylmalonyl-CoA → CO2 + Propionyl-CoA  (cytosol)
   Genes: (LR027880_1_2070 and LR027880_1_2073) or LR027880_1_313
2. methylmalonyl-CoA carboxy-lyase, EC 4.1.1.9
   H+ + L-methylmalonyl-CoA → CO2 + Propionyl-CoA  (cytosol)
   Genes: (LR027880_1_2070 and LR027880_1_2073) or LR027880_1_313

clavulanate biosynthesis
1. rxn03762, EC 2.5.1.66
   L-Arginine + Glyceraldehyde3-phosphate → Phosphate + H+ + L-N2-(2-Carboxyethyl)arginine  (cytosol)
   Genes: LR027880_1_2871

benzoyl-CoA degradation III (anaerobic)
1. rxn03864, EC 1.1.1.-
   NAD + 2-Hydroxycyclohexane-1-carboxyl-CoA ⇌ H+ + NADH + 2-Oxocyclohexane-1-carbonyl-CoA  (cytosol)
   Genes: LR027880_1_312
2. dicarboxylate 3oxoacyl-coa thiolase (c7:0), EC 2.3.1.-
   CoA + 3-Ketopimelyl-CoA ⇌ Acetyl-CoA + Glutaryl-CoA  (cytosol)
   Genes: LR027880_1_613

benzoyl-CoA degradation II (anaerobic)
1. dicarboxylate 3oxoacyl-coa thiolase (c7:0), EC 2.3.1.-
   CoA + 3-Ketopimelyl-CoA ⇌ Acetyl-CoA + Glutaryl-CoA  (cytosol)
   Genes: LR027880_1_613

D-galactarate degradation I
1. galactarate hydro-lyase (5-dehydro-4-deoxy-D-glucarate-forming), EC 4.2.1.42
   D-Mucic acid → H2O + 5-Dehydro-4-deoxy-D-glucarate  (cytosol)
   Genes: LR027880_1_1803
2. ATP:(R)-glycerate 2-phosphotransferase, EC 2.7.1.165
   ATP + Glycerate → H+ + ADP + 2-Phospho-D-glycerate  (cytosol)
   Genes: LR027880_1_2819

L-lyxose degradation
1. L-ribulose-5-phosphate 4-epimerase, EC 5.1.3.4
   L-ribulose-5-phosphate ⇌ D-Xylulose5-phosphate  (cytosol)
   Genes: LR027880_1_1269

L-ascorbate degradation II (bacterial, aerobic)
1. L-ribulose-5-phosphate 4-epimerase, EC 5.1.3.4
   L-ribulose-5-phosphate ⇌ D-Xylulose5-phosphate  (cytosol)
   Genes: LR027880_1_1269

L-ascorbate degradation I (bacterial, anaerobic)
1. L-ribulose-5-phosphate 4-epimerase, EC 5.1.3.4
   L-ribulose-5-phosphate ⇌ D-Xylulose5-phosphate  (cytosol)
   Genes: LR027880_1_1269

adenosylcobinamideGDP salvage from cobinamide II
1. adenosylcobyric acid:(R)-1-aminopropan-2-yl phosphate ligase, EC 6.3.1.10
   ATP + Adenosylcobyric acid + (R)-1-Aminopropan-2-yl phosphate → Phosphate + H+ + ADP + Adenosyl cobinamide phosphate  (cytosol)
   Genes: LR027880_1_1743
2. adenosylcobyric acid:(R)-1-aminopropan-2-ol ligase (ADP-forming), EC 6.3.1.10
   ATP + Adenosylcobyric acid + 1-Aminopropan-2-ol → Phosphate + H+ + ADP + Adenosyl cobinamide  (cytosol)
   Genes: LR027880_1_1743

aminopropanol phosphate biosynthesis I
1. L-threonine-O-3-phosphate carboxy-lyase, EC 4.1.1.81
   H+ + L-Threonine phosphate → CO2 + (R)-1-Aminopropan-2-yl phosphate  (cytosol)
   Genes: LR027880_1_2289

cyanate degradation
1. carbamate hydro-lyase, EC 3.5.1.110, 4.2.1.104
   2 H+ + Carbamate ⇌ CO2 + NH3  (cytosol)

uracil degradation III
1. carbamate hydro-lyase, EC 3.5.1.110, 4.2.1.104
   2 H+ + Carbamate ⇌ CO2 + NH3  (cytosol)

pyridoxal 5'-phosphate biosynthesis II
1. Pyridoxal 5-phosphate synthase, EC 4.3.3.6
   L-Glutamine + Glyceraldehyde3-phosphate + D-Ribulose5-phosphate → 3 H2O + Phosphate + H+ + L-Glutamate + Pyridoxal phosphate  (cytosol)
   Genes: LR027880_1_3675 and LR027880_1_3676

candicidin biosynthesis
1. Acetyl-CoA carbon-dioxide ligase, EC 2.1.3.15
   Acetyl-CoA + carboxybiotin → Malonyl-CoA + BIOT  (cytosol)
   Genes: LR027880_1_315
2. Acetyl-CoA:carbon-dioxide ligase (ADP-forming), EC 2.1.3.15
   Acetyl-CoA + Carboxybiotin-carboxyl-carrier protein → Malonyl-CoA + Holo-[carboxylase]  (cytosol)
   Genes: LR027880_1_315

mupirocin biosynthesis
1. Malonyl-CoA:[acyl-carrier-protein] S-malonyltransferase, EC 2.3.1.39
   Malonyl-CoA + ACP → CoA + Malonyl-acyl-carrierprotein-  (cytosol)
   Genes: LR027880_1_311 or LR027880_1_312
2. dTDP-4-amino-4,6-dideoxy-D-glucose acetyltransferase, EC 4.6.1.12
   Acetyl-CoA + dTDP-4-amino-4,6-dideoxy-D-galactose → H+ + CoA + dTDP-4-acetamido-4,6-dideoxy-D-galactose  (cytosol)
   Genes: LR027880_1_3069 or LR027880_1_311

bryostatin biosynthesis
1. Malonyl-CoA:[acyl-carrier-protein] S-malonyltransferase, EC 2.3.1.39
   Malonyl-CoA + ACP → CoA + Malonyl-acyl-carrierprotein-  (cytosol)
   Genes: LR027880_1_311 or LR027880_1_312

pederin biosynthesis
1. Malonyl-CoA:[acyl-carrier-protein] S-malonyltransferase, EC 2.3.1.39
   Malonyl-CoA + ACP → CoA + Malonyl-acyl-carrierprotein-  (cytosol)
   Genes: LR027880_1_311 or LR027880_1_312

PWY-8438
1. Malonyl-CoA:[acyl-carrier-protein] S-malonyltransferase, EC 2.3.1.39
   Malonyl-CoA + ACP → CoA + Malonyl-acyl-carrierprotein-  (cytosol)
   Genes: LR027880_1_311 or LR027880_1_312

mycobactin biosynthesis
1. Malonyl-CoA:[acyl-carrier-protein] S-malonyltransferase, EC 2.3.1.39
   Malonyl-CoA + ACP → CoA + Malonyl-acyl-carrierprotein-  (cytosol)
   Genes: LR027880_1_311 or LR027880_1_312

L-glutamate biosynthesis V
1. L-Glutamate:ferredoxin oxidoreductase (transaminating), EC 1.4.7.1
   2 H+ + 2-Oxoglutarate + L-Glutamine + 2 Reducedferredoxin → 2 L-Glutamate + 2 Oxidizedferredoxin  (cytosol)
   Genes: LR027880_1_2954

incomplete reductive TCA cycle
1. pyruvate ferredoxin oxidoreductase, EC 1.2.7.1
   H+ + CO2 + Acetyl-CoA + 2 Reducedferredoxin ⇌ Pyruvate + CoA + 2 Oxidizedferredoxin  (cytosol)

PWY-8189
1. pyruvate ferredoxin oxidoreductase, EC 1.2.7.1
   H+ + CO2 + Acetyl-CoA + 2 Reducedferredoxin ⇌ Pyruvate + CoA + 2 Oxidizedferredoxin  (cytosol)

PWY-8275
1. pyruvate ferredoxin oxidoreductase, EC 1.2.7.1
   H+ + CO2 + Acetyl-CoA + 2 Reducedferredoxin ⇌ Pyruvate + CoA + 2 Oxidizedferredoxin  (cytosol)

PYR-ACCOA-FROX
1. pyruvate ferredoxin oxidoreductase, EC 1.2.7.1
   H+ + CO2 + Acetyl-CoA + 2 Reducedferredoxin ⇌ Pyruvate + CoA + 2 Oxidizedferredoxin  (cytosol)

queuosine biosynthesis
1. tRNA-guanine:queuine tRNA-ribosyltransferase, EC 2.4.2.29
   Base Q + tRNA guanine ⇌ H+ + Guanine + tRNA queuine  (cytosol)
   Genes: LR027880_1_2882

queuosine biosynthesis II (queuine salvage)
1. tRNA-guanine:queuine tRNA-ribosyltransferase, EC 2.4.2.29
   Base Q + tRNA guanine ⇌ H+ + Guanine + tRNA queuine  (cytosol)
   Genes: LR027880_1_2882

queuosine biosynthesis III (queuosine salvage)
1. tRNA-guanine:queuine tRNA-ribosyltransferase, EC 2.4.2.29
   Base Q + tRNA guanine ⇌ H+ + Guanine + tRNA queuine  (cytosol)
   Genes: LR027880_1_2882

tetrapyrrole biosynthesis I (from glutamate)
1. L-Glutamate:tRNA(Glu) ligase (AMP-forming), EC 6.1.1.17
   ATP + L-Glutamate + tRNA-Glu → PPi + H+ + AMP + L-Glutamyl-tRNA-Glu  (cytosol)
   Genes: LR027880_1_2183

polymyxin resistance
1. rxn07474, EC 2.6.1.92, 2.6.1.87
   L-Glutamate + UDP-L-Ara4O ⇌ 2-Oxoglutarate + UDP-L-Ara4N  (cytosol)
   Genes: LR027880_1_3616
2. Proline dehydrogenase, EC 2.6.1.92, 2.6.1.87
   FAD + L-Proline → FADH2 + 1-Pyrroline-5-carboxylate  (cytosol)
   Genes: LR027880_1_3616

D-glucarate degradation I
1. ATP:(R)-glycerate 2-phosphotransferase, EC 2.7.1.165
   ATP + Glycerate → H+ + ADP + 2-Phospho-D-glycerate  (cytosol)
   Genes: LR027880_1_2819

2-O-alpha-mannosyl-D-glycerate degradation
1. 2-O-(6-phospho-alpha-D-mannosyl)-D-glycerate 6-phosphomannohydrolase, EC 3.2.1.170
   H2O + 2(alpha-D-Mannosyl-6-phosphate)-D-glycerate → H+ + D-mannose-6-phosphate + Glycerate  (cytosol)
   Genes: LR027880_1_218
2. ATP:(R)-glycerate 2-phosphotransferase, EC 2.7.1.165
   ATP + Glycerate → H+ + ADP + 2-Phospho-D-glycerate  (cytosol)
   Genes: LR027880_1_2819

creatinine degradation III
1. beta-ketoacyl-ACP synthase (2), EC 2.3.1.180
   H+ + Acetyl-CoA + Malonyl-acyl-carrierprotein- → CO2 + CoA + Acetoacetyl-ACP  (cytosol)
   Genes: LR027880_1_316

pyruvate to cytochrome bo oxidase electron transfer
1. pyruvic (cytochrome b1) dehydrogenase, EC 1.2.5.1
   H2O + Pyruvate + Ubiquinone-8 → CO2 + Acetate + Ubiquinol-8  (cytosol)
   Genes: LR027880_1_2871

pyruvate to cytochrome bd oxidase electron transfer
1. pyruvic (cytochrome b1) dehydrogenase, EC 1.2.5.1
   H2O + Pyruvate + Ubiquinone-8 → CO2 + Acetate + Ubiquinol-8  (cytosol)
   Genes: LR027880_1_2871

glycine betaine biosynthesis II (Gram-positive bacteria)
1. choline dehydrogenase, EC 1.1.1.1
   NAD + Choline → H+ + NADH + Betaine aldehyde  (cytosol)
   Genes: LR027880_1_1262

L-malate degradation I
1. malolactic enzyme, EC 4.1.1.101
   H+ + L-Malate → CO2 + L-Lactate  (cytosol)
   Genes: LR027880_1_2940

sulfite oxidation II
1. AMP,sulfite:acceptor oxidoreductase (adenosine-5'-phosphosulfate-forming), EC 1.8.99.2
   APS + FADH2 → 2 H+ + AMP + FAD + Sulfite  (cytosol)
   Genes: LR027880_1_3372

aminopropylcadaverine biosynthesis
1. S-adenosylmethioninamine:cadaverine 3-aminopropyltransferase, EC 2.5.1.16
   S-Adenosylmethioninamine + Cadaverine ⇌ H+ + 5-Methylthioadenosine + Aminopropylcadaverine  (cytosol)
   Genes: LR027880_1_2840

taurine biosynthesis II
1. (R)-4'-Phosphopantothenate:L-cysteine ligase, EC 6.3.2.5
   ATP + L-Cysteine + 4-phosphopantothenate → PPi + 2 H+ + AMP + (R)-4'-Phosphopantothenoyl-L-cysteine  (cytosol)
   Genes: LR027880_1_3251

(5R)-carbapenem carboxylate biosynthesis
1. proline oxidase, EC 1.5.1.2
   L-Proline + Ubiquinone-8 → H+ + 1-Pyrroline-5-carboxylate + Ubiquinol-8  (cytosol)
   Genes: LR027880_1_3162

proline to cytochrome bo oxidase electron transfer
1. proline oxidase, EC 1.5.1.2
   L-Proline + Ubiquinone-8 → H+ + 1-Pyrroline-5-carboxylate + Ubiquinol-8  (cytosol)
   Genes: LR027880_1_3162

phosphinothricin tripeptide biosynthesis
1. acetyl-CoA:phosphinopyruvate C-acetyltransferase(thioester-hydrolysing, carboxymethyl forming), EC 2.3.3.18
   H2O + 2 H+ + Acetyl-CoA + (Hydroxyphosphinyl)pyruvate → CoA + 2-Phosphinomethylmalate  (cytosol)
   Genes: LR027880_1_1951

phosalacine biosynthesis
1. acetyl-CoA:phosphinopyruvate C-acetyltransferase(thioester-hydrolysing, carboxymethyl forming), EC 2.3.3.18
   H2O + 2 H+ + Acetyl-CoA + (Hydroxyphosphinyl)pyruvate → CoA + 2-Phosphinomethylmalate  (cytosol)
   Genes: LR027880_1_1951

phenazine-1-carboxylate biosynthesis
1. (2S)-2-amino-4-deoxychorismate:L-glutamate aminotransferase, EC 2.6.1.86
   L-Glutamate + 2-Amino-2-deoxyisochorismate ⇌ H+ + L-Glutamine + Chorismate  (cytosol)
   Genes: LR027880_1_1541

diazepinomicin biosynthesis
1. (2S)-2-amino-4-deoxychorismate:L-glutamate aminotransferase, EC 2.6.1.86
   L-Glutamate + 2-Amino-2-deoxyisochorismate ⇌ H+ + L-Glutamine + Chorismate  (cytosol)
   Genes: LR027880_1_1541

NADH repair (prokaryotes)
1. ADP-dependent NAD(P)H-hydrate dehydratase, EC 4.2.1.136
   ADP + (6S)-6-beta-Hydroxy-1,4,5,6-tetrahydronicotinamide-adenine dinucleotide 2'-phosphate → Phosphate + 3 H+ + AMP + NADPH  (cytosol)
   Genes: LR027880_1_1946
2. ADP-dependent NAD(P)H-hydrate dehydratase, EC 4.2.1.136
   ADP + (6S)-6-beta-Hydroxy-1,4,5,6-tetrahydronicotinamide-adenine dinucleotide → Phosphate + 2 H+ + AMP + NADH  (cytosol)
   Genes: LR027880_1_1946

NADPH repair (prokaryotes)
1. ADP-dependent NAD(P)H-hydrate dehydratase, EC 4.2.1.136
   ADP + (6S)-6-beta-Hydroxy-1,4,5,6-tetrahydronicotinamide-adenine dinucleotide 2'-phosphate → Phosphate + 3 H+ + AMP + NADPH  (cytosol)
   Genes: LR027880_1_1946
2. ADP-dependent NAD(P)H-hydrate dehydratase, EC 4.2.1.136
   ADP + (6S)-6-beta-Hydroxy-1,4,5,6-tetrahydronicotinamide-adenine dinucleotide → Phosphate + 2 H+ + AMP + NADH  (cytosol)
   Genes: LR027880_1_1946

acetate formation from acetyl-CoA (succinate)
1. RXN-8807, EC 2.8.3.18
   Acetyl-CoA + Succinate ⇌ Acetate + Succinyl-CoA  (cytosol)
   Genes: LR027880_1_397

[2Fe-2S] iron-sulfur cluster biosynthesis
1. RXN-9787, EC 2.8.1.7
   L-Cysteine + a [ThiI sulfur-carrier protein]-L-cysteine → L-Alanine + a ThiI persulfide  (cytosol)
   Genes: LR027880_1_2660 or LR027880_1_3008 or LR027880_1_357
2. RXN-9788, EC 2.8.1.7
   2 Reducedferredoxin + a ThiI persulfide + Adenylated-ThiS-Proteins → AMP + 2 Oxidizedferredoxin + a [ThiI sulfur-carrier protein]-L-cysteine + C-terminal Gly-NH-CH(2)-C(O)SH residue  (cytosol)
   Genes: LR027880_1_2660 or LR027880_1_3008 or LR027880_1_357

tRNA-uridine 2-thiolation and selenation (bacteria)
1. RXN-9787, EC 2.8.1.7
   L-Cysteine + a [ThiI sulfur-carrier protein]-L-cysteine → L-Alanine + a ThiI persulfide  (cytosol)
   Genes: LR027880_1_2660 or LR027880_1_3008 or LR027880_1_357
2. RXN-9788, EC 2.8.1.7
   2 Reducedferredoxin + a ThiI persulfide + Adenylated-ThiS-Proteins → AMP + 2 Oxidizedferredoxin + a [ThiI sulfur-carrier protein]-L-cysteine + C-terminal Gly-NH-CH(2)-C(O)SH residue  (cytosol)
   Genes: LR027880_1_2660 or LR027880_1_3008 or LR027880_1_357

bis(guanylyl molybdopterin) cofactor sulfurylation
1. RXN-9787, EC 2.8.1.7
   L-Cysteine + a [ThiI sulfur-carrier protein]-L-cysteine → L-Alanine + a ThiI persulfide  (cytosol)
   Genes: LR027880_1_2660 or LR027880_1_3008 or LR027880_1_357
2. RXN-9788, EC 2.8.1.7
   2 Reducedferredoxin + a ThiI persulfide + Adenylated-ThiS-Proteins → AMP + 2 Oxidizedferredoxin + a [ThiI sulfur-carrier protein]-L-cysteine + C-terminal Gly-NH-CH(2)-C(O)SH residue  (cytosol)
   Genes: LR027880_1_2660 or LR027880_1_3008 or LR027880_1_357

cytidylyl molybdenum cofactor sulfurylation
1. RXN-9787, EC 2.8.1.7
   L-Cysteine + a [ThiI sulfur-carrier protein]-L-cysteine → L-Alanine + a ThiI persulfide  (cytosol)
   Genes: LR027880_1_2660 or LR027880_1_3008 or LR027880_1_357
2. RXN-9788, EC 2.8.1.7
   2 Reducedferredoxin + a ThiI persulfide + Adenylated-ThiS-Proteins → AMP + 2 Oxidizedferredoxin + a [ThiI sulfur-carrier protein]-L-cysteine + C-terminal Gly-NH-CH(2)-C(O)SH residue  (cytosol)
   Genes: LR027880_1_2660 or LR027880_1_3008 or LR027880_1_357

L-alanine biosynthesis III
1. RXN-9787, EC 2.8.1.7
   L-Cysteine + a [ThiI sulfur-carrier protein]-L-cysteine → L-Alanine + a ThiI persulfide  (cytosol)
   Genes: LR027880_1_2660 or LR027880_1_3008 or LR027880_1_357
2. RXN-9788, EC 2.8.1.7
   2 Reducedferredoxin + a ThiI persulfide + Adenylated-ThiS-Proteins → AMP + 2 Oxidizedferredoxin + a [ThiI sulfur-carrier protein]-L-cysteine + C-terminal Gly-NH-CH(2)-C(O)SH residue  (cytosol)
   Genes: LR027880_1_2660 or LR027880_1_3008 or LR027880_1_357

INULIN-DEGRADATION
1. TRANS-RXNAVI-26732.ce.brachyexp.NYSTOSE_NYSTOSE
   H2O [cytosol] + ATP [cytosol] + (2,1-beta-D-fructan) [extracellular space] → Phosphate [cytosol] + H+ [cytosol] + ADP [cytosol] + (2,1-beta-D-fructan) [cytosol]
   Genes: LR027880_1_3234

5,6-dimethylbenzimidazole biosynthesis II (anaerobic)
1. 5-hydroxybenzimidazole synthase, EC 4.1.99.23
   S-Adenosyl-L-methionine + NADH + AIR → Phosphate + H+ + NH3 + NAD + L-Methionine + Formate + 5'-Deoxyadenosine + 5-hydroxybenzimidazole  (cytosol)
   Genes: LR027880_1_3059

PWY-8095
1. 5-hydroxybenzimidazole synthase, EC 4.1.99.23
   S-Adenosyl-L-methionine + NADH + AIR → Phosphate + H+ + NH3 + NAD + L-Methionine + Formate + 5'-Deoxyadenosine + 5-hydroxybenzimidazole  (cytosol)
   Genes: LR027880_1_3059

PWY-8096
1. 5-hydroxybenzimidazole synthase, EC 4.1.99.23
   S-Adenosyl-L-methionine + NADH + AIR → Phosphate + H+ + NH3 + NAD + L-Methionine + Formate + 5'-Deoxyadenosine + 5-hydroxybenzimidazole  (cytosol)
   Genes: LR027880_1_3059

PWY-8097
1. 5-hydroxybenzimidazole synthase, EC 4.1.99.23
   S-Adenosyl-L-methionine + NADH + AIR → Phosphate + H+ + NH3 + NAD + L-Methionine + Formate + 5'-Deoxyadenosine + 5-hydroxybenzimidazole  (cytosol)
   Genes: LR027880_1_3059

PWY-8431
1. 2-iminopropanoate deaminase, EC 3.5.99.10
   H2O + 2-iminiopropanoate → NH3 + Pyruvate  (cytosol)

D-serine degradation
1. 2-iminopropanoate deaminase, EC 3.5.99.10
   H2O + 2-iminiopropanoate → NH3 + Pyruvate  (cytosol)

L-tryptophan degradation II (via pyruvate)
1. 2-iminopropanoate deaminase, EC 3.5.99.10
   H2O + 2-iminiopropanoate → NH3 + Pyruvate  (cytosol)

NADP-RED-FD-NADH
1. Coupled NADP reduction via ferredoxin and NADH (Nfn), EC 1.6.1.4
   H+ + 2 NADP + NADH + 2 Reducedferredoxin → NAD + 2 NADPH + 2 Oxidizedferredoxin  (cytosol)
   Genes: LR027880_1_1579

pyruvate fermentation to propanoate II (acrylate pathway)
1. acryloyl-CoA reductase, EC 1.3.1.95
   NADH + Acrylyl-CoA → NAD + Propionyl-CoA  (cytosol)
   Genes: LR027880_1_616 and LR027880_1_617

NA-TRANSLOCATING-RNF
1. Na(+)-translocating ferredoxin:NAD(+) oxidoreductase complex
   H+ [cytosol] + NAD [cytosol] + 2 Na+ [cytosol] + 2 Reducedferredoxin [cytosol] → NADH [cytosol] + 2 Na+ [extracellular space] + 2 Oxidizedferredoxin [cytosol]
   Genes: (LR027880_1_2054 or LR027880_1_2629) and LR027880_1_2055 and LR027880_1_2058 and LR027880_1_2059

(1,4)-beta-D-xylan degradation
1. Extracellular xylan degradation, EC 3.2.1.8
   49 H2O + Xylan-b-1-4-e0 → 50 Xylooligo-b-1-4-e0  (extracellular space)
   Genes: LR027880_1_1448 or LR027880_1_3931
2. Extracellular xylooligosaccharide degradation, EC 3.2.1.37
   9 H2O + Xylooligo-b-1-4-e0 → 10 Xylose  (extracellular space)
   Genes: LR027880_1_1073 or LR027880_1_1149 or LR027880_1_1158 or LR027880_1_12 or LR027880_1_1511 or LR027880_1_1812 or LR027880_1_1933 or LR027880_1_2693 or LR027880_1_3712 or LR027880_1_3901 or LR027880_1_3905 or LR027880_1_4009 or LR027880_1_4010 or LR027880_1_4016 or LR027880_1_4034

cellulose and hemicellulose degradation (cellulolosome)
1. Extracellular xylan degradation, EC 3.2.1.8
   49 H2O + Xylan-b-1-4-e0 → 50 Xylooligo-b-1-4-e0  (extracellular space)
   Genes: LR027880_1_1448 or LR027880_1_3931

trehalose biosynthesis V
1. debranching enzyme, glycogen α-1,6-glucanohydrolase, EC 3.2.1.68
   H2O + Glycogen → Maltose + Amylotriose  (extracellular space)
   Genes: LR027880_1_3560